Biosynthesis of secondary metabolites - Metallosphaera tengchongensis (part 2 of 2)
KEGG pathway mten01110
Organism: Metallosphaera tengchongensis (Prokaryotes > Archaea > Thermoproteota > Metallosphaera)
The steps and any description are KEGG's general ones. This genome's genes are matched to them by orthology.

## Further reactions
D-Mannose 1-phosphate <=> GDP-mannose. GTP + D-Mannose 1-phosphate <=> Diphosphate + GDP-mannose (R00885, EC 2.7.7.13). Catalysed by mannose-1-phosphate guanylyltransferase: GWK48_02950, GWK48_03495.
Indoleglycerol phosphate <=> Indole. Indoleglycerol phosphate <=> Indole + D-Glyceraldehyde 3-phosphate (R02340, EC 4.2.1.20). Catalysed by tryptophan synthase alpha chain: GWK48_02060; tryptophan synthase beta chain: GWK48_02065.
L-Methionine <=> S-Adenosyl-L-methionine. Orthophosphate + Diphosphate + S-Adenosyl-L-methionine <=> ATP + L-Methionine + H2O (R00177, EC 2.5.1.6). Catalysed by S-adenosylmethionine synthetase: GWK48_05965.
L-Aspartate 4-semialdehyde <=> (2S,4S)-4-Hydroxy-2,3,4,5-tetrahydrodipicolinate. L-Aspartate 4-semialdehyde + Pyruvate <=> (2S,4S)-4-Hydroxy-2,3,4,5-tetrahydrodipicolinate + H2O (R10147, EC 4.3.3.7). Catalysed by 4-hydroxy-tetrahydrodipicolinate synthase: GWK48_03575.
3-Methyl-2-oxobutanoic acid <=> 2-Dehydropantoate. 5,10-Methylenetetrahydrofolate + 3-Methyl-2-oxobutanoic acid + H2O <=> Tetrahydrofolate + 2-Dehydropantoate (R01226, EC 2.1.2.11). Catalysed by 3-methyl-2-oxobutanoate hydroxymethyltransferase: panB (GWK48_09305).
alpha-Carotene <=> Zeinoxanthin. alpha-Carotene + 2 Reduced ferredoxin + H+ + Oxygen <=> Zeinoxanthin + 2 Oxidized ferredoxin + H2O (R07530, EC 1.14.15.24). Catalysed by beta-carotene 3-hydroxylase: GWK48_09955.
Canthaxanthin <=> Phoenicoxanthin. Canthaxanthin + 2 Reduced ferredoxin + H+ + Oxygen <=> Phoenicoxanthin + 2 Oxidized ferredoxin + H2O (R07568, EC 1.14.15.24). Catalysed by beta-carotene 3-hydroxylase: GWK48_09955.
Phoenicoxanthin <=> Astaxanthin. Phoenicoxanthin + 2 Reduced ferredoxin + H+ + Oxygen <=> Astaxanthin + 2 Oxidized ferredoxin + H2O (R07572, EC 1.14.15.24). Catalysed by beta-carotene 3-hydroxylase: GWK48_09955.
L-Arogenate <=> L-Phenylalanine. L-Arogenate <=> L-Phenylalanine + H2O + CO2 (R00691, EC 4.2.1.51). Catalysed by prephenate dehydratase: GWK48_05125.
Acetyl-CoA <=> Malonyl-CoA. ATP + Acetyl-CoA + HCO3- <=> ADP + Orthophosphate + Malonyl-CoA (R00742, EC 6.4.1.2). Catalysed by acetyl-CoA/propionyl-CoA carboxylase: GWK48_06030; acetyl-CoA/propionyl-CoA carboxylase: GWK48_00695; biotin carboxyl carrier protein: GWK48_06025.
Acetate <=> Acetyl-CoA. ATP + Acetate + CoA <=> AMP + Diphosphate + Acetyl-CoA (R00235, EC 6.2.1.1). Catalysed by acetyl-CoA synthetase: GWK48_00405, acs (GWK48_00580), GWK48_06485, GWK48_09910.
Malonyl-CoA <=> Dodecanoyl-[acyl-carrier protein]. Malonyl-CoA + Acetyl-CoA <=> Dodecanoyl-[acyl-carrier protein] (R11671). Catalysed by 3-oxoacyl-[acyl-carrier protein] reductase: GWK48_00085, GWK48_02415, GWK48_04035, GWK48_10845.
L-Aspartate <=> Oxaloacetate. L-Aspartate + 2-Oxoglutarate <=> Oxaloacetate + L-Glutamate (R00355, EC 2.6.1.1). Catalysed by aspartate aminotransferase: GWK48_02030.
Glycerone phosphate <=> sn-Glycerol 1-phosphate. sn-Glycerol 1-phosphate + NAD+ <=> Glycerone phosphate + NADH + H+ (R05679, EC 1.1.1.261). Catalysed by glycerol-1-phosphate dehydrogenase [NAD(P)+]: GWK48_05410.
sn-Glycerol 1-phosphate <=> 3-(O-Geranylgeranyl)-sn-glycerol 1-phosphate. Geranylgeranyl diphosphate + sn-Glycerol 1-phosphate <=> Diphosphate + 3-(O-Geranylgeranyl)-sn-glycerol 1-phosphate (R04158, EC 2.5.1.41). Catalysed by phosphoglycerol geranylgeranyltransferase: GWK48_05230.
3-(O-Geranylgeranyl)-sn-glycerol 1-phosphate <=> 2,3-Bis-(O-geranylgeranyl)-sn-glycerol 1-phosphate. Geranylgeranyl diphosphate + 3-(O-Geranylgeranyl)-sn-glycerol 1-phosphate <=> Diphosphate + 2,3-Bis-(O-geranylgeranyl)-sn-glycerol 1-phosphate (R04520, EC 2.5.1.42). Catalysed by geranylgeranylglycerol-phosphate geranylgeranyltransferase: ubiA (GWK48_03165).
2,3-Bis-(O-geranylgeranyl)-sn-glycerol 1-phosphate <=> CDP-2,3-bis-(O-geranylgeranyl)-sn-glycerol. CTP + 2,3-Bis-(O-geranylgeranyl)-sn-glycerol 1-phosphate <=> Diphosphate + CDP-2,3-bis-(O-geranylgeranyl)-sn-glycerol (R08966, EC 2.7.7.67). Catalysed by CDP-2,3-bis-(O-geranylgeranyl)-sn-glycerol synthase: GWK48_03550.
2,3-Bis-(O-geranylgeranyl)-sn-glycerol 1-phosphate <=> 2,3-Bis-(O-phytanyl)-sn-glycerol 1-phosphate. 2,3-Bis-(O-phytanyl)-sn-glycerol 1-phosphate + 8 NAD+ <=> 2,3-Bis-(O-geranylgeranyl)-sn-glycerol 1-phosphate + 8 NADH + 8 H+ (R10325, EC 1.3.1.101). Catalysed by digeranylgeranylglycerophospholipid reductase: GWK48_08960.
2,3-Bis-(O-geranylgeranyl)-sn-glycerol 1-phosphate <=> 2,3-Bis-(O-phytanyl)-sn-glycerol 1-phosphate. 2,3-Bis-(O-phytanyl)-sn-glycerol 1-phosphate + 8 NADP+ <=> 2,3-Bis-(O-geranylgeranyl)-sn-glycerol 1-phosphate + 8 NADPH + 8 H+ (R10326, EC 1.3.1.101). Catalysed by digeranylgeranylglycerophospholipid reductase: GWK48_08960.
2,3-Bis-(O-geranylgeranyl)-sn-glycerol 1-phosphate <=> 2,3-Bis-(O-phytanyl)-sn-glycerol 1-phosphate. 2,3-Bis-(O-phytanyl)-sn-glycerol 1-phosphate + Acceptor <=> 2,3-Bis-(O-geranylgeranyl)-sn-glycerol 1-phosphate + Reduced acceptor (R10331, EC 1.3.7.11). Catalysed by digeranylgeranylglycerophospholipid reductase: GWK48_08960.
Glycerone phosphate <=> sn-Glycerol 1-phosphate. sn-Glycerol 1-phosphate + NADP+ <=> Glycerone phosphate + NADPH + H+ (R05680, EC 1.1.1.261). Catalysed by glycerol-1-phosphate dehydrogenase [NAD(P)+]: GWK48_05410.
Pyruvate <=> Phosphoenolpyruvate. ATP + Pyruvate + H2O <=> AMP + Phosphoenolpyruvate + Orthophosphate (R00199, EC 2.7.9.2). Catalysed by pyruvate, water dikinase: ppsA (GWK48_02080), GWK48_06970.
Pyruvate <=> Phosphoenolpyruvate. ATP + Pyruvate <=> ADP + Phosphoenolpyruvate (R00200, EC 2.7.1.40). Catalysed by pyruvate kinase: pyk (GWK48_03450).
Pyruvate <=> Acetyl-CoA. Pyruvate + CoA + NAD+ <=> Acetyl-CoA + CO2 + NADH + H+ (R00209, EC 1.2.1.104). Catalysed by dihydrolipoyl dehydrogenase: GWK48_01355, GWK48_03675, GWK48_03870, GWK48_09815.
Pyruvate <=> Acetyl-CoA. 2 Reduced ferredoxin + Acetyl-CoA + CO2 + 2 H+ <=> 2 Oxidized ferredoxin + Pyruvate + CoA (R01196, EC 1.2.7.1, 1.2.7.11). Catalysed by pyruvate ferredoxin oxidoreductase alpha subunit: GWK48_06690, GWK48_07320; pyruvate ferredoxin oxidoreductase beta subunit: GWK48_06695, GWK48_07325, GWK48_07880; pyruvate ferredoxin oxidoreductase delta subunit: GWK48_06685, GWK48_07315, GWK48_07890; pyruvate ferredoxin oxidoreductase gamma subunit: GWK48_06680, GWK48_07895; 2-oxoglutarate/2-oxoacid ferredoxin oxidoreductase subunit alpha: GWK48_07980; 2-oxoglutarate/2-oxoacid ferredoxin oxidoreductase subunit beta: GWK48_07975.
Oxaloacetate <=> Phosphoenolpyruvate. GTP + Oxaloacetate <=> GDP + Phosphoenolpyruvate + CO2 (R00431, EC 4.1.1.32). Catalysed by phosphoenolpyruvate carboxykinase (GTP): GWK48_00785.
Oxaloacetate <=> Phosphoenolpyruvate. ITP + Oxaloacetate <=> IDP + Phosphoenolpyruvate + CO2 (R00726, EC 4.1.1.32). Catalysed by phosphoenolpyruvate carboxykinase (GTP): GWK48_00785.
4-Coumarate <=> 4-Hydroxystyrene. 4-Coumarate <=> 4-Hydroxystyrene + CO2 (R02952, EC 4.1.1.102). Catalysed by flavin prenyltransferase: GWK48_04730.
L-Tyrosine <=> 3-(4-Hydroxyphenyl)pyruvate. L-Tyrosine + 2-Oxoglutarate <=> 3-(4-Hydroxyphenyl)pyruvate + L-Glutamate (R00734, EC 2.6.1.1, 2.6.1.9). Catalysed by aspartate aminotransferase: GWK48_02030; histidinol-phosphate aminotransferase: hisC.
Geranylgeranyl diphosphate <=> all-trans-Hexaprenyl diphosphate. Geranylgeranyl diphosphate + 2 Isopentenyl diphosphate <=> all-trans-Hexaprenyl diphosphate + 2 Diphosphate (R09246, EC 2.5.1.82). Catalysed by hexaprenyl diphosphate synthase: GWK48_08915.
Menaquinone <=> Menaquinol. Menaquinone + H+ + NADH <=> Menaquinol + NAD+ (R02964, EC 1.6.5.2). Catalysed by NAD(P)H dehydrogenase (quinone): wrbA (GWK48_06990).
Phylloquinol <=> Phylloquinone. Phylloquinone + NADH + H+ <=> Phylloquinol + NAD+ (R03816, EC 1.6.5.2). Catalysed by NAD(P)H dehydrogenase (quinone): wrbA.
2-Oxoglutarate <=> Succinyl-CoA. 2 Reduced ferredoxin + Succinyl-CoA + CO2 + 2 H+ <=> 2 Oxidized ferredoxin + 2-Oxoglutarate + CoA (R01197, EC 1.2.7.11, 1.2.7.3). Catalysed by 2-oxoglutarate/2-oxoacid ferredoxin oxidoreductase subunit alpha: GWK48_07980; 2-oxoglutarate/2-oxoacid ferredoxin oxidoreductase subunit beta: GWK48_07975.
2-Oxoglutarate <=> Succinyl-CoA. 2-Oxoglutarate + CoA + NAD+ <=> Succinyl-CoA + CO2 + NADH + H+ (R08549, EC 1.2.1.105). Catalysed by dihydrolipoyl dehydrogenase: GWK48_01355, GWK48_03675, GWK48_03870, GWK48_09815.
Protoporphyrin <=> Magnesium protoporphyrin. ATP + Protoporphyrin + Magnesium cation + H2O <=> ADP + Orthophosphate + Magnesium protoporphyrin + 2 H+ (R03877, EC 6.6.1.1). Catalysed by magnesium chelatase subunit D: GWK48_04115.
Heme <=> Heme O. Heme + H2O + trans,trans-Farnesyl diphosphate <=> Heme O + Diphosphate (R07411, EC 2.5.1.141). Catalysed by heme o synthase: GWK48_03835.
3-Phospho-D-glycerate <=> 3-Phospho-D-glyceroyl phosphate. ATP + 3-Phospho-D-glycerate <=> ADP + 3-Phospho-D-glyceroyl phosphate (R01512, EC 2.7.2.3). Catalysed by phosphoglycerate kinase: GWK48_01860.
3-Phospho-D-glycerate <=> 3-Phosphonooxypyruvate. 3-Phospho-D-glycerate + NAD+ <=> 3-Phosphonooxypyruvate + NADH + H+ (R01513, EC 1.1.1.95). Catalysed by D-3-phosphoglycerate dehydrogenase / 2-oxoglutarate reductase: GWK48_01990.
L-Serine <=> Pyruvate. L-Serine <=> Pyruvate + Ammonia (R00220, EC 4.3.1.19). Catalysed by threonine dehydratase: GWK48_05140.
2-(2'-Methylthio)ethylmalic acid <=> 3-(2'-Methylthio)ethylmalic acid (R08620, EC 4.2.1.170). Catalysed by 3-isopropylmalate/(R)-2-methylmalate dehydratase large subunit: GWK48_09645.
L-Homocysteine <=> L-Methionine. 5-Methyltetrahydropteroyltri-L-glutamate + L-Homocysteine <=> Tetrahydropteroyltri-L-glutamate + L-Methionine (R04405, EC 2.1.1.14). Catalysed by 5-methyltetrahydropteroyltriglutamate--homocysteine methyltransferase: GWK48_04870, GWK48_04875.
D-Glycerate <=> 2-Phospho-D-glycerate. D-Glycerate + ATP <=> 2-Phospho-D-glycerate + ADP (R08572, EC 2.7.1.165). Catalysed by glycerate 2-kinase: GWK48_03980.
2-Phospho-D-glycerate <=> Phosphoenolpyruvate. 2-Phospho-D-glycerate <=> Phosphoenolpyruvate + H2O (R00658, EC 4.2.1.11). Catalysed by enolase 1/2/3: eno (GWK48_01955).
2-Phospho-D-glycerate <=> 3-Phospho-D-glycerate (R01518, EC 5.4.2.11, 5.4.2.12). Catalysed by 2,3-bisphosphoglycerate-dependent phosphoglycerate mutase: GWK48_08565; 2,3-bisphosphoglycerate-independent phosphoglycerate mutase: GWK48_04820.
Ammonia <=> L-Glutamine. L-Glutamine + H2O <=> L-Glutamate + Ammonia (R00256, EC 3.5.1.2, 6.3.5.5). Catalysed by carbamoyl-phosphate synthase large subunit: carB; carbamoyl-phosphate synthase small subunit: carA; phosphoribosylformylglycinamidine synthase subunit PurQ / glutaminase: purQ (GWK48_03715).
L-Proline <=> (S)-1-Pyrroline-5-carboxylate. L-Proline + NAD+ <=> (S)-1-Pyrroline-5-carboxylate + NADH + H+ (R01248, EC 1.5.1.2). Catalysed by pyrroline-5-carboxylate reductase: GWK48_00190.
L-Proline <=> (S)-1-Pyrroline-5-carboxylate. L-Proline + NADP+ <=> (S)-1-Pyrroline-5-carboxylate + NADPH + H+ (R01251, EC 1.5.1.2). Catalysed by pyrroline-5-carboxylate reductase: GWK48_00190.
ADP <=> ATP. ATP + NDP <=> ADP + Nucleoside triphosphate (R00331, EC 2.7.4.6). Catalysed by nucleoside-diphosphate kinase: ndk (GWK48_05040).
S-Adenosylmethioninamine + Putrescine <=> Spermidine. S-Adenosylmethioninamine + Putrescine <=> 5'-Methylthioadenosine + Spermidine (R01920, EC 2.5.1.16). Catalysed by spermidine synthase: speE (GWK48_05430).
sn-Glycerol 3-phosphate <=> Glycerone phosphate. sn-Glycerol 3-phosphate + FAD <=> Glycerone phosphate + FADH2 (R00848, EC 1.1.5.3). Catalysed by glycerol-3-phosphate dehydrogenase subunit C: GWK48_06615.
2-Polyprenyl-6-methoxy-1,4-benzoquinone <=> 2-Polyprenyl-3-methyl-6-methoxy-1,4-benzoquinone. 2-Polyprenyl-6-methoxy-1,4-benzoquinone + S-Adenosyl-L-methionine <=> 2-Polyprenyl-3-methyl-6-methoxy-1,4-benzoquinone + S-Adenosyl-L-homocysteine (R08774). Catalysed by demethylmenaquinone methyltransferase / 2-methoxy-6-polyprenyl-1,4-benzoquinol methylase: GWK48_10185.
D-Fructose 1,6-bisphosphate <=> Glycerone phosphate + D-Glyceraldehyde 3-phosphate (R01068, EC 4.1.2.13). Catalysed by fructose 1,6-bisphosphate aldolase/phosphatase: GWK48_05370; fructose-bisphosphate aldolase, class I: GWK48_06330.
D-Glyceraldehyde 3-phosphate <=> Glycerone phosphate (R01015, EC 5.3.1.1). Catalysed by triosephosphate isomerase (TIM): tpiA (GWK48_00830).
D-Glyceraldehyde 3-phosphate <=> 3-Phospho-D-glyceroyl phosphate. D-Glyceraldehyde 3-phosphate + Orthophosphate + NAD+ <=> 3-Phospho-D-glyceroyl phosphate + NADH + H+ (R01061, EC 1.2.1.59). Catalysed by glyceraldehyde-3-phosphate dehydrogenase (NAD(P)+) (phosphorylating): GWK48_01855.
D-Glyceraldehyde 3-phosphate <=> 3-Phospho-D-glyceroyl phosphate. D-Glyceraldehyde 3-phosphate + Orthophosphate + NADP+ <=> 3-Phospho-D-glyceroyl phosphate + NADPH + H+ (R01063, EC 1.2.1.59). Catalysed by glyceraldehyde-3-phosphate dehydrogenase (NAD(P)+) (phosphorylating): GWK48_01855.
D-Glyceraldehyde 3-phosphate + D-Fructose 6-phosphate <=> D-Erythrose 4-phosphate + D-Xylulose 5-phosphate. D-Fructose 6-phosphate + D-Glyceraldehyde 3-phosphate <=> D-Erythrose 4-phosphate + D-Xylulose 5-phosphate (R01067, EC 2.2.1.1). Catalysed by transketolase: GWK48_02845, GWK48_02850.
D-Glyceraldehyde 3-phosphate + Sedoheptulose 7-phosphate <=> D-Xylulose 5-phosphate + D-Ribose 5-phosphate. Sedoheptulose 7-phosphate + D-Glyceraldehyde 3-phosphate <=> D-Ribose 5-phosphate + D-Xylulose 5-phosphate (R01641, EC 2.2.1.1). Catalysed by transketolase: GWK48_02845, GWK48_02850.
D-Ribose 5-phosphate <=> 5-Phospho-alpha-D-ribose 1-diphosphate. ATP + D-Ribose 5-phosphate <=> AMP + 5-Phospho-alpha-D-ribose 1-diphosphate (R01049, EC 2.7.6.1). Catalysed by ribose-phosphate pyrophosphokinase: GWK48_02600.
D-Ribose 5-phosphate <=> D-Ribulose 5-phosphate (R01056, EC 5.3.1.6). Catalysed by ribose 5-phosphate isomerase A: rpiA (GWK48_05250).
D-Fructose 6-phosphate <=> D-Fructose 1,6-bisphosphate. D-Fructose 1,6-bisphosphate + H2O <=> D-Fructose 6-phosphate + Orthophosphate (R00762, EC 3.1.3.11). Catalysed by fructose 1,6-bisphosphate aldolase/phosphatase: GWK48_05370.
L-2-Aminoadipate <=> 2-Oxoadipate. L-2-Aminoadipate + 2-Oxoglutarate <=> 2-Oxoadipate + L-Glutamate (R01939, EC 2.6.1.39). Catalysed by 2-aminoadipate transaminase: GWK48_04270, GWK48_10120.
2-Oxoadipate <=> Glutaryl-CoA. 2-Oxoadipate + CoA + NAD+ <=> Glutaryl-CoA + CO2 + NADH + H+ (R01933, EC 1.2.1.-). Catalysed by dihydrolipoyl dehydrogenase: GWK48_01355, GWK48_03675, GWK48_03870, GWK48_09815.
Indole <=> L-Tryptophan. L-Serine + Indole <=> L-Tryptophan + H2O (R00674, EC 4.2.1.20). Catalysed by tryptophan synthase alpha chain: GWK48_02060; tryptophan synthase beta chain: GWK48_02065.
S-Adenosyl-L-methionine <=> S-Adenosylmethioninamine. S-Adenosyl-L-methionine + H+ <=> S-Adenosylmethioninamine + CO2 (R00178, EC 4.1.1.50). Catalysed by S-adenosylmethionine decarboxylase: speD (GWK48_01815), speD (GWK48_03180).
L-Arginine <=> L-Citrulline. L-Arginine + H2O <=> L-Citrulline + Ammonia (R00552, EC 3.5.3.6). Catalysed by arginine deiminase: GWK48_10130.
Agmatine <=> Putrescine. Agmatine + H2O <=> Putrescine + Urea (R01157, EC 3.5.3.11). Catalysed by agmatinase: speB (GWK48_04695), speB (GWK48_07840).
Propanoyl-CoA <=> (S)-Methylmalonyl-CoA. ATP + Propanoyl-CoA + HCO3- <=> ADP + Orthophosphate + (S)-Methylmalonyl-CoA (R01859, EC 6.4.1.3). Catalysed by acetyl-CoA/propionyl-CoA carboxylase: GWK48_06030; acetyl-CoA/propionyl-CoA carboxylase: GWK48_00695; biotin carboxyl carrier protein: GWK48_06025.
Prephenate <=> 3-(4-Hydroxyphenyl)pyruvate. Prephenate + NAD+ <=> 3-(4-Hydroxyphenyl)pyruvate + CO2 + NADH + H+ (R01728, EC 1.3.1.12). Catalysed by chorismate mutase / prephenate dehydrogenase: GWK48_02835.
Isocitrate <=> Oxalosuccinate. Isocitrate + NADP+ <=> Oxalosuccinate + NADPH + H+ (R01899, EC 1.1.1.42). Catalysed by isocitrate dehydrogenase: GWK48_08850.
Oxalosuccinate <=> 2-Oxoglutarate. Oxalosuccinate <=> 2-Oxoglutarate + CO2 (R00268, EC 1.1.1.42). Catalysed by isocitrate dehydrogenase: GWK48_08850.
(S)-Malate <=> Fumarate. (S)-Malate <=> Fumarate + H2O (R01082, EC 4.2.1.2). Catalysed by fumarate hydratase subunit alpha: GWK48_07230; fumarate hydratase subunit beta: GWK48_07225; fumarate hydratase, class II: GWK48_00955.
D-Glucose 1-phosphate <=> alpha-D-Glucose 6-phosphate (R00959, EC 5.4.2.2). Catalysed by phosphomannomutase / phosphoglucomutase: glmM.
alpha-D-Glucose 6-phosphate <=> beta-D-Glucose 6-phosphate (R02739, EC 5.3.1.9). Catalysed by glucose/mannose-6-phosphate isomerase: GWK48_02715.
alpha-D-Glucose 6-phosphate <=> beta-D-Fructose 6-phosphate (R02740, EC 5.3.1.9). Catalysed by glucose/mannose-6-phosphate isomerase: GWK48_02715.
alpha-D-Glucose 6-phosphate <=> D-Fructose 6-phosphate (R13199, EC 5.3.1.9). Catalysed by glucose/mannose-6-phosphate isomerase: GWK48_02715.
D-Glucose 1-phosphate <=> D-Glucose 6-phosphate (R08639, EC 5.4.2.2). Catalysed by phosphomannomutase / phosphoglucomutase: glmM.
D-Glucose <=> D-Glucono-1,5-lactone. D-Glucose + NADP+ <=> D-Glucono-1,5-lactone + NADPH + H+ (R07147, EC 1.1.1.359). Catalysed by aldose 1-dehydrogenase [NAD(P)+]: GWK48_00425.
D-Glucose 6-phosphate <=> D-Fructose 6-phosphate (R00771, EC 5.3.1.9). Catalysed by glucose/mannose-6-phosphate isomerase: GWK48_02715.
D-Glucose 6-phosphate <=> 1D-myo-Inositol 3-phosphate (R07324, EC 5.5.1.4). Catalysed by myo-inositol-1-phosphate synthase: GWK48_02075, GWK48_03020.
1D-myo-Inositol 3-phosphate <=> myo-Inositol. 1D-myo-Inositol 3-phosphate + H2O <=> myo-Inositol + Orthophosphate (R01187, EC 3.1.3.25). Catalysed by myo-inositol-1(or 4)-monophosphatase: GWK48_09210.
Starch <=> Maltose + Dextrin. Starch <=> Dextrin + Maltose (R02112, EC 3.2.1.1). Catalysed by alpha-amylase: GWK48_03500.
Maltodextrin <=> Maltose. Maltodextrin + H2O <=> Maltose (R11262, EC 3.2.1.1). Catalysed by alpha-amylase: GWK48_03500.
O-Succinyl-L-homoserine <=> Succinate + L-Cystathionine. O-Succinyl-L-homoserine + L-Cysteine <=> L-Cystathionine + Succinate (R03260, EC 2.5.1.48). Catalysed by cystathionine gamma-synthase: GWK48_09000.
Succinate <=> Succinyl-CoA. ATP + Succinate + CoA <=> ADP + Orthophosphate + Succinyl-CoA (R00405, EC 6.2.1.5). Catalysed by succinyl-CoA synthetase alpha subunit: sucD (GWK48_01555); succinyl-CoA synthetase beta subunit: GWK48_01550.
Succinate <=> Fumarate. Quinone + Succinate <=> Hydroquinone + Fumarate (R02164, EC 1.3.5.1). Catalysed by succinate dehydrogenase flavoprotein subunit: GWK48_07220, GWK48_08980; succinate dehydrogenase iron-sulfur subunit: sdhB (GWK48_07205), GWK48_08985; succinate dehydrogenase cytochrome b subunit: sdhC (GWK48_07215), GWK48_08990; succinate dehydrogenase membrane anchor subunit: GWK48_07210; succinate dehydrogenase subunit D: GWK48_08995.
Succinate <=> Succinyl-CoA. Succinyl-CoA + Acetate <=> Acetyl-CoA + Succinate (R10343, EC 2.8.3.18). Catalysed by succinyl-CoA:acetate CoA-transferase: GWK48_10820.
L-Threonine <=> 2-Oxobutanoate. L-Threonine <=> 2-Oxobutanoate + Ammonia (R00996, EC 4.3.1.19). Catalysed by threonine dehydratase: GWK48_05140.
Links Echinenone and 3'-Hydroxyechinenone. Echinenone + 2 Reduced ferredoxin + H+ + Oxygen <=> 3'-Hydroxyechinenone + 2 Oxidized ferredoxin + H2O (R07561, EC 1.14.15.24). Catalysed by beta-carotene 3-hydroxylase: GWK48_09955.
Links 3'-Hydroxyechinenone and Adonixanthin. 3'-Hydroxyechinenone + 2 Reduced ferredoxin + H+ + Oxygen <=> Adonixanthin + 2 Oxidized ferredoxin + H2O (R07569, EC 1.14.15.24). Catalysed by beta-carotene 3-hydroxylase: GWK48_09955.
Echinenone <=> 3-Hydroxyechinenone. Echinenone + 2 Reduced ferredoxin + H+ + Oxygen <=> 3-Hydroxyechinenone + 2 Oxidized ferredoxin + H2O (R07562, EC 1.14.15.24). Catalysed by beta-carotene 3-hydroxylase: GWK48_09955.
3-Hydroxyechinenone <=> Adonixanthin. 3-Hydroxyechinenone + 2 Reduced ferredoxin + H+ + Oxygen <=> Adonixanthin + 2 Oxidized ferredoxin + H2O (R07570, EC 1.14.15.24). Catalysed by beta-carotene 3-hydroxylase: GWK48_09955.
Aminofructose 6-phosphate <=> Iminoerythrose 4-phosphate. Aminofructose 6-phosphate + D-Ribose 5-phosphate <=> Iminoerythrose 4-phosphate + Sedoheptulose 7-phosphate (R06590, EC 2.2.1.1). Catalysed by transketolase: GWK48_02845, GWK48_02850.
AMP <=> ADP. ATP + AMP <=> 2 ADP (R00127, EC 2.7.4.3). Catalysed by adenylate kinase: GWK48_05725; adenylate kinase: GWK48_04535.
Xanthosine 5'-phosphate <=> Xanthine. Xanthosine 5'-phosphate + Diphosphate <=> Xanthine + 5-Phospho-alpha-D-ribose 1-diphosphate (R02142, EC 2.4.2.8). Catalysed by hypoxanthine phosphoribosyltransferase: GWK48_02905.
L-Asparagine <=> L-Aspartate. L-Asparagine + H2O <=> L-Aspartate + Ammonia (R00485, EC 3.5.1.1). Catalysed by L-asparaginase / beta-aspartyl-peptidase: GWK48_08940.
5-Phosphoribosylamine <=> 5-Phospho-alpha-D-ribose 1-diphosphate. 5-Phosphoribosylamine + Diphosphate + L-Glutamate <=> L-Glutamine + 5-Phospho-alpha-D-ribose 1-diphosphate + H2O (R01072, EC 2.4.2.14). Catalysed by amidophosphoribosyltransferase: purF (GWK48_03725), GWK48_03730.
Butanoyl-CoA <=> Crotonoyl-CoA. Butanoyl-CoA + FAD <=> FADH2 + Crotonoyl-CoA (R01175, EC 1.3.8.1, 1.3.8.7). Catalysed by butyryl-CoA dehydrogenase: GWK48_04110; acyl-CoA dehydrogenase: GWK48_06515, GWK48_10825.
alpha-D-Glucose <=> beta-D-Glucose (R01602, EC 5.1.3.3). Catalysed by aldose 1-epimerase: GWK48_00960.
(S)-3-Hydroxybutanoyl-CoA <=> Crotonoyl-CoA. (S)-3-Hydroxybutanoyl-CoA <=> Crotonoyl-CoA + H2O (R03026, EC 4.2.1.17). Catalysed by enoyl-CoA hydratase: GWK48_07185.
(S)-2-Methylbutanoyl-CoA <=> 2-Methylbut-2-enoyl-CoA. (S)-2-Methylbutanoyl-CoA + Acceptor <=> 2-Methylbut-2-enoyl-CoA + Reduced acceptor (R03172, EC 1.3.8.1, 1.3.8.7). Catalysed by butyryl-CoA dehydrogenase: GWK48_04110; acyl-CoA dehydrogenase: GWK48_06515, GWK48_10825.
5-Phosphoribosylamine <=> 5'-Phosphoribosylglycinamide. ATP + 5-Phosphoribosylamine + Glycine <=> ADP + Orthophosphate + 5'-Phosphoribosylglycinamide (R04144, EC 6.3.4.13). Catalysed by phosphoribosylamine---glycine ligase: GWK48_03735.
5'-Phosphoribosyl-N-formylglycinamide <=> 2-(Formamido)-N1-(5'-phosphoribosyl)acetamidine. ATP + 5'-Phosphoribosyl-N-formylglycinamide + L-Glutamine + H2O <=> ADP + Orthophosphate + 2-(Formamido)-N1-(5'-phosphoribosyl)acetamidine + L-Glutamate (R04463, EC 6.3.5.3). Catalysed by phosphoribosylformylglycinamidine synthase subunit PurS: GWK48_03710; phosphoribosylformylglycinamidine synthase subunit PurQ / glutaminase: purQ; phosphoribosylformylglycinamidine synthase subunit PurL: purL (GWK48_03720).
2-(Formamido)-N1-(5'-phosphoribosyl)acetamidine <=> Aminoimidazole ribotide. ATP + 2-(Formamido)-N1-(5'-phosphoribosyl)acetamidine <=> ADP + Orthophosphate + Aminoimidazole ribotide (R04208, EC 6.3.3.1). Catalysed by phosphoribosylformylglycinamidine cyclo-ligase: GWK48_03740.
Aminoimidazole ribotide <=> 5-Carboxyamino-1-(5-phospho-D-ribosyl)imidazole. ATP + Aminoimidazole ribotide + HCO3- <=> ADP + Orthophosphate + 5-Carboxyamino-1-(5-phospho-D-ribosyl)imidazole (R07404, EC 6.3.4.18). Catalysed by 5-(carboxyamino)imidazole ribonucleotide synthase: GWK48_00840.
5-Carboxyamino-1-(5-phospho-D-ribosyl)imidazole <=> 1-(5-Phospho-D-ribosyl)-5-amino-4-imidazolecarboxylate (R07405, EC 5.4.99.18). Catalysed by 5-(carboxyamino)imidazole ribonucleotide mutase: purE (GWK48_00845).
1-(5-Phospho-D-ribosyl)-5-amino-4-imidazolecarboxylate <=> 1-(5'-Phosphoribosyl)-5-amino-4-(N-succinocarboxamide)-imidazole. ATP + 1-(5-Phospho-D-ribosyl)-5-amino-4-imidazolecarboxylate + L-Aspartate <=> ADP + Orthophosphate + 1-(5'-Phosphoribosyl)-5-amino-4-(N-succinocarboxamide)-imidazole (R04591, EC 6.3.2.6). Catalysed by phosphoribosylaminoimidazole-succinocarboxamide synthase: GWK48_03705.
1-(5'-Phosphoribosyl)-5-amino-4-(N-succinocarboxamide)-imidazole <=> 1-(5'-Phosphoribosyl)-5-amino-4-imidazolecarboxamide. 1-(5'-Phosphoribosyl)-5-amino-4-(N-succinocarboxamide)-imidazole <=> Fumarate + 1-(5'-Phosphoribosyl)-5-amino-4-imidazolecarboxamide (R04559, EC 4.3.2.2). Catalysed by adenylosuccinate lyase: GWK48_05100.
1-(5'-Phosphoribosyl)-5-amino-4-imidazolecarboxamide <=> 1-(5'-Phosphoribosyl)-5-formamido-4-imidazolecarboxamide. Formate + ATP + 1-(5'-Phosphoribosyl)-5-amino-4-imidazolecarboxamide <=> ADP + Orthophosphate + 1-(5'-Phosphoribosyl)-5-formamido-4-imidazolecarboxamide (R06975, EC 6.3.4.23). Catalysed by 5-formaminoimidazole-4-carboxamide-1-(beta)-D-ribofuranosyl 5'-monophosphate synthetase: GWK48_05105, GWK48_05110.
5'-Phosphoribosylglycinamide <=> 5'-Phosphoribosyl-N-formylglycinamide. Formate + ATP + 5'-Phosphoribosylglycinamide <=> ADP + Orthophosphate + 5'-Phosphoribosyl-N-formylglycinamide (R06974, EC 6.3.1.21). Catalysed by phosphoribosylglycinamide formyltransferase 2: purT (GWK48_08020).
(2S,3S)-3-Hydroxy-2-methylbutanoyl-CoA <=> 2-Methylbut-2-enoyl-CoA. (2S,3S)-3-Hydroxy-2-methylbutanoyl-CoA <=> 2-Methylbut-2-enoyl-CoA + H2O (R04204, EC 4.2.1.17). Catalysed by enoyl-CoA hydratase: GWK48_07185.
2-Octaprenyl-6-methoxy-1,4-benzoquinone <=> 2-Octaprenyl-3-methyl-6-methoxy-1,4-benzoquinone. 2-Octaprenyl-6-methoxy-1,4-benzoquinone + S-Adenosyl-L-methionine <=> 2-Octaprenyl-3-methyl-6-methoxy-1,4-benzoquinone + S-Adenosyl-L-homocysteine (R04990). Catalysed by demethylmenaquinone methyltransferase / 2-methoxy-6-polyprenyl-1,4-benzoquinol methylase: GWK48_10185.
Sucrose <=> D-Fructose. Sucrose + H2O <=> D-Fructose + D-Glucose (R00801, EC 3.2.1.20). Catalysed by alpha-glucosidase: GWK48_00185.
Links UDP-glucose and UDP-6-sulfoquinovose. UDP-glucose + Sulfite <=> UDP-6-sulfoquinovose + H2O (R05775, EC 3.13.1.1). Catalysed by UDP-sulfoquinovose synthase: GWK48_06365.
Prephytoene diphosphate <=> all-trans-Phytoene + Diphosphate (R07270, EC 2.5.1.32). Catalysed by 15-cis-phytoene synthase: GWK48_09950.
Enzyme N6-(dihydrolipoyl)lysine + NAD+ <=> Enzyme N6-(lipoyl)lysine + NADH + H+ (R07618, EC 1.8.1.4). Catalysed by dihydrolipoyl dehydrogenase: GWK48_01355, GWK48_03675, GWK48_03870, GWK48_09815.

## Other genes on the map
GWK48_06265: [LysW]-aminoadipate/[LysW]-glutamate kinase [K05828; EC 2.7.2.17, 2.7.2.19]
GWK48_06270: N-acetyl-gamma-glutamyl-phosphate reductase [K05829; EC 1.2.1.103, 1.2.1.106]
GWK48_06245: aspartate aminotransferase family protein [K05830; EC 2.6.1.118, 2.6.1.124]

## Modules complete in this genome
Tryptophan biosynthesis, chorismate => tryptophan (M00023)
C10-C20 isoprenoid biosynthesis, bacteria (M00364)
C10-C20 isoprenoid biosynthesis, archaea (M00365)
Threonine biosynthesis, aspartate => homoserine => threonine (M00018)
C5 isoprenoid biosynthesis, mevalonate pathway (M00095)
Lycopene biosynthesis, geranylgeranyl-PP => lycopene (M00097)
Leucine biosynthesis, 2-oxoisovalerate => 2-oxoisocaproate (M00432)
dTDP-L-Rha biosynthesis, Glc-1P => dTDP-L-Rha (M00793)

## Related pathways
Glycolysis / Gluconeogenesis; Citrate cycle (TCA cycle); Pentose phosphate pathway; Ubiquinone and other terpenoid-quinone biosynthesis; Arginine biosynthesis; Purine metabolism; Alanine, aspartate and glutamate metabolism; Glycine, serine and threonine metabolism; Monobactam biosynthesis; Cysteine and methionine metabolism; Valine, leucine and isoleucine degradation; Valine, leucine and isoleucine biosynthesis; Lysine biosynthesis; Histidine metabolism; Tryptophan metabolism; Phenylalanine, tyrosine and tryptophan biosynthesis; Novobiocin biosynthesis; Cyanoamino acid metabolism; Starch and sucrose metabolism; Streptomycin biosynthesis; Polyketide sugar unit biosynthesis; Acarbose and validamycin biosynthesis; Glycerophospholipid metabolism; Glyoxylate and dicarboxylate metabolism; Butanoate metabolism; Riboflavin metabolism; Pantothenate and CoA biosynthesis; Porphyrin metabolism; Terpenoid backbone biosynthesis; Carotenoid biosynthesis
